Model Exported from COBRA Toolbox (h-escoffier/MetabolicMediaLibrary): Pentose phosphate pathway
Organism: Homo sapiens
44 reactions and 26 genes.

1. Arabinose Reductase (ARABR), EC 1.1.1.21
   H+ + NADPH + L-Arabinose => NADP+ + L-Arabinitol  (cytoplasm)
   Genes: AKR1A1 or AKR7A2 or AKR1A1 or AKR1B1
   Evidence: PMID 12071861, 12359133, 15234337, 9823300

2. L-Arabinitol 4-Dehydrogenase (ABTD), EC 1.1.1.12
   NAD+ + L-Arabinitol <=> H+ + NADH + L-Xylulose  (cytoplasm)
   Evidence: PMID 12359133, 13922173, 15234337

3. Dehydro-L-Gulonate Decarboxylase (DGULND), EC 4.1.1.34
   H+ + 3-Dehydro-L-Gulonate <=> CO2 + L-Xylulose  (cytoplasm)
   Evidence: PMID 6821187

4. Xylulose Reductase (XYLUR), EC 1.1.1.10
   H+ + NADPH + L-Xylulose <=> NADP+ + Xylitol  (cytoplasm)
   Genes: DCXR
   Evidence: PMID 11882650, 6821187

5. Xylitol Dehydrogenase (D-Xyulose-Forming) (XYLTD_Dr), EC 1.1.1.9
   NAD+ + Xylitol <=> H+ + NADH + D-Xylulose  (cytoplasm)
   Evidence: PMID 6821187

6. Xylulokinase (XYLK), EC 2.7.1.17
   ATP + D-Xylulose => H+ + ADP + D-Xylulose 5-Phosphate  (cytoplasm)
   Genes: XYLB

7. Ribulose 5-Phosphate 3-Epimerase (RPEc), EC 5.1.3.1
   2 D-Ribulose 5-Phosphate <=> 2 D-Xylulose 5-Phosphate  (cytoplasm)
   Genes: RPE or RPE
   Evidence: PMID 4382012, 13575411
   Note: coefficient changed to 2

8. Ribulose 5-Phosphate 3-Epimerase (RPE), EC 5.1.3.1
   D-Ribulose 5-Phosphate <=> D-Xylulose 5-Phosphate  (cytoplasm)
   Genes: RPE or RPE

9. Transketolase (TKT1), EC 2.2.1.1
   D-Xylulose 5-Phosphate + Alpha-D-Ribose 5-Phosphate <=> Glyceraldehyde 3-Phosphate + Sedoheptulose 7-Phosphate  (cytoplasm)
   Genes: TKT or TKTL2 or TKTL1

10. Transaldolase (TALA), EC 2.2.1.2
   Glyceraldehyde 3-Phosphate + Sedoheptulose 7-Phosphate <=> D-Fructose 6-Phosphate + D-Erythrose 4-Phosphate  (cytoplasm)
   Genes: TALDO1

11. Transketolase (TKT2), EC 2.2.1.1
   D-Xylulose 5-Phosphate + D-Erythrose 4-Phosphate <=> Glyceraldehyde 3-Phosphate + D-Fructose 6-Phosphate  (cytoplasm)
   Genes: TKT or TKTL2 or TKTL1

12. ATP:Sedoheptulose 7-Phosphate (HMR_9799), EC 2.7.1.14
   ATP + Sedoheptulose <=> H+ + ADP + Sedoheptulose 7-Phosphate  (cytoplasm)
   Genes: SHPK

13. Xylitol:NAD Oxidoreductase Pentose And Glucuronate Interconversions (r0784), EC 1.1.1.15
   NAD+ + Xylitol <=> H+ + NADH + L-Xylulose  (cytoplasm)
   Evidence: PMID 13373783

14. L-Arabinitol 4-Dehydrogenase (ABTD1), EC 3.1.1.4
   NAD+ + D-Arabitol <=> H+ + NADH + L-Xylulose  (cytoplasm)
   Evidence: PMID 16435225
   Note: D-Arabitol is a product of the enzyme D-arabinitol 4-dehydrogenase (EC 1.1.1.11) in the Pentose and glucuronate interconversion pathway.

15. Xylitol:NADP+ Oxidoreductase (HMR_4592), EC 1.1.1.21
   H+ + NADPH + Aldehydo-D-Xylose <=> NADP+ + Xylitol  (cytoplasm)
   Genes: AKR1B1 or AKR1B10

16. Glucose-6-Phosphate Dehydrogenase, Endoplasmic Reticulum (G6PDH1rer), EC 1.1.1.47
   NAD+ + D-Glucose 6-Phosphate <=> H+ + NADH + 6-Phospho-D-Glucono-1,5-Lactone  (endoplasmic_reticulum)
   Genes: H6PD
   Evidence: PMID 10349511, 12831846, 2156506

17. Glucose 6-Phosphate Dehydrogenase, Endoplasmic Reticulum (G6PDH2rer), EC 1.1.1.47
   NADP+ + D-Glucose 6-Phosphate <=> H+ + NADPH + 6-Phospho-D-Glucono-1,5-Lactone  (endoplasmic_reticulum)
   Genes: H6PD or G6PD
   Evidence: PMID 10349511, 12831846, 2156506

18. 6-Phosphogluconolactonase, Endoplasmic Reticulum (PGLer), EC 3.1.1.31
   H2O + 6-Phospho-D-Glucono-1,5-Lactone => H+ + 6-Phospho-D-Gluconate  (endoplasmic_reticulum)
   Genes: H6PD
   Evidence: PMID 10349511, 12831846, 2156506
   Note: SMP Net reaction same as described in Lehringer 334 NCD

19. Phosphogluconate Dehydrogenase, Endoplasmic Reticulum (GNDer), EC 1.1.1.44
   NADP+ + 6-Phospho-D-Gluconate => NADPH + CO2 + D-Ribulose 5-Phosphate  (endoplasmic_reticulum)
   Genes: PGD
   Evidence: PMID 2156506
   Note: SMP Note no proton generation by the the reaction NCD

20. D-Ribose-5-Phosphate Ketol-Isomerase (r0249), EC 5.3.1.6
   Alpha-D-Ribose 5-Phosphate <=> D-Ribulose 5-Phosphate  (endoplasmic_reticulum)
   Genes: RPIA
   Evidence: PMID 14690456, 14988808, 15234337, 2843500

21. L-Gulonate 3-Dehydrogenase (GULN3D), EC 1.1.1.45
   NAD+ + L-Gulonate <=> H+ + NADH + 3-Dehydro-L-Gulonate  (cytoplasm)
   Evidence: PMID 6821187

22. Gulonate Dehydrogenase, Endoplasmic Reticulum (GULNDer), EC 1.1.1.19
   H+ + NADPH + D-Glucuronate <=> NADP+ + L-Gulonate  (endoplasmic_reticulum)
   Evidence: PMID 9296457

23. D-Ribulokinase (RBK_D), EC 2.7.1.47
   ATP + D-Ribulose => H+ + ADP + D-Ribulose 5-Phosphate  (cytoplasm)
   Genes: RBKS
   Evidence: PMID 15234337

24. Ribose-5-Phosphate Isomerase (RPI), EC 5.3.1.6
   Alpha-D-Ribose 5-Phosphate <=> D-Ribulose 5-Phosphate  (cytoplasm)
   Genes: RPIA

25. UDPglucuronate Uridine-Monophosphohydrolase (UDPG1P)
   H2O + Uridine-5'-Diphosphate-Glucuronate => 2 H+ + Uridine-5'-Monophosphate + D-Glucuronate 1-Phosphate  (cytoplasm)

26. Glucuronate 1-Phosphate Phosphatase (GUR1PP)
   H2O + D-Glucuronate 1-Phosphate => Orthophosphate + D-Glucuronate  (cytoplasm)

27. UDPglucuronate Uridine-Diphosphohydrolase (UDPGNP), EC 2.4.1.17, 3.2.1
   H2O + Uridine-5'-Diphosphate-Glucuronate => H+ + Uridine Diphosphate + D-Glucuronate  (cytoplasm)
   Evidence: PMID 9296457

28. Ribitol:NAD+ 2-Oxidoreductase Pentose And Glucuronate Interconversions (r0796), EC 1.1.1.21
   H+ + NADH + D-Ribose <=> NAD+ + D-Ribitol  (cytoplasm)
   Evidence: PMID 15234337

29. Diamine N-Acetyltransferase (RE0124C), EC 2.3.1.57
   ATP + D-Gluconate <=> H+ + ADP + 6-Phospho-D-Gluconate  (cytoplasm)
   Evidence: PMID 10978316
   Note: IT - fixed proton

30. Phosphogluconate Dehydrogenase (GNDc), EC 1.1.1.44
   3 NADP+ + 3 6-Phospho-D-Gluconate => 3 NADPH + 3 CO2 + 3 D-Ribulose 5-Phosphate  (cytoplasm)
   Genes: PGD
   Evidence: PMID 4382012, 13575411
   Note: coefficient changed to 3

31. Phosphogluconate Dehydrogenase (GND), EC 1.1.1.44
   NADP+ + 6-Phospho-D-Gluconate => NADPH + CO2 + D-Ribulose 5-Phosphate  (cytoplasm)
   Genes: PGD
   Evidence: PMID 8978909
   Note: SMP Note no proton generation by the the reaction

32. Glucose 6-Phosphate Dehydrogenase (G6PDH2c)
   3 NADP+ + 3 D-Glucose 6-Phosphate => 3 H+ + 3 NADPH + 3 6-Phospho-D-Glucono-1,5-Lactone  (cytoplasm)
   Genes: G6PD
   Evidence: PMID 4382012, 13575411
   Note: found in rats. HMP shunt reactions are cytosolic. Irreversible reaction, coefficient changed to 3

33. 6-Phosphogluconolactonase (PGLc), EC 3.1.1.31
   3 H2O + 3 6-Phospho-D-Glucono-1,5-Lactone => 3 H+ + 3 6-Phospho-D-Gluconate  (cytoplasm)
   Genes: PGLS
   Evidence: PMID 4382012, 13575411
   Note: coefficient changed to 3

34. Glucose 6-Phosphate Dehydrogenase (G6PDH2r), EC 1.1.1.49
   NADP+ + D-Glucose 6-Phosphate <=> H+ + NADPH + 6-Phospho-D-Glucono-1,5-Lactone  (cytoplasm)
   Genes: G6PD
   Note: JLR - a reversible reaction that is otherwise identical to ZWF

35. 6-Phosphogluconolactonase (PGL), EC 3.1.1.31
   H2O + 6-Phospho-D-Glucono-1,5-Lactone => H+ + 6-Phospho-D-Gluconate  (cytoplasm)
   Genes: PGLS
   Note: SMP Net reaction same as described in Lehringer 334

36. Hydrolysis of Glycylphenylalanine (GLYPHEHYc), EC 3.4.11.2, 3.4.13
   H2O + Glycyl-Phenylalanine <=> Glycine + L-Phenylalanine  (cytoplasm)
   Note: most probable reaction. added during gap filling.

37. Phosphopentomutase (PPM), EC 5.4.2.7
   Alpha-D-Ribose 1-Phosphate <=> Alpha-D-Ribose 5-Phosphate  (cytoplasm)
   Genes: PGM1 or PGM2

38. Phosphoribosylpyrophosphate Synthetase (PRPPS), EC 2.7.6.1
   ATP + Alpha-D-Ribose 5-Phosphate <=> H+ + AMP + 5-Phospho-Alpha-D-Ribose 1-Diphosphate  (cytoplasm)
   Genes: PRPS1L1 or PRPS1 or PRPS1L1 or PRPS2

39. 2-Deoxy-D-Ribose 1-Phosphate 1, 5-Phosphomutase Ec:5.4.2.7 (r0570)
   2-Deoxy-D-Ribose 1-Phosphate <=> 2-Deoxy-D-Ribose 5-Phosphate  (cytoplasm)
   Genes: PGM2
   Evidence: PMID 3023765

40. Deoxyribose-Phosphate Aldolase (DRPA), EC 4.1.2.4
   2-Deoxy-D-Ribose 5-Phosphate => Acetaldehyde + Glyceraldehyde 3-Phosphate  (cytoplasm)
   Genes: DERA

41. Ribokinase (RBK), EC 2.7.1.15
   ATP + D-Ribose => H+ + ADP + Alpha-D-Ribose 5-Phosphate  (cytoplasm)
   Genes: RBKS

42. Deoxyribokinase (DRBK), EC 2.7.1.15
   ATP + 2-Deoxy-D-Ribose => H+ + ADP + 2-Deoxy-D-Ribose 5-Phosphate  (cytoplasm)
   Genes: RBKS
   Evidence: PMID 9693094

43. D-Xylose:NADP+ 1-Oxidoreductase (HMR_4594), EC 1.1.1.179
   NADP+ + Aldehydo-D-Xylose => H+ + NADPH + D-Xylonolactone  (cytoplasm)
   Genes: DHDH

44. ATP:Sedoheptulose 1-Phosphotransferase (HMR_9800), EC 2.7.1.3
   ATP + Sedoheptulose <=> H+ + ADP + Sedoheptulose 1-Phosphate  (cytoplasm)
   Genes: KHK